One subsystem of Recon3D_consistent (saracardoso/Metabolic_Models), a genome-scale metabolic model of Homo sapiens: 8 reactions and 6 genes.
The model file names no subsystems; reactions are grouped by the subsystem or pathway that their identifiers have in BiGG, VMH, KEGG or MetaCyc, so a group may be only a fragment of its pathway.

- L-Cysteine + O2 → 3-Sulfino-L-alanine + 2 H+ in the cytosol. Cysteine oxidase (EC 1.13.11.20), encoded by CDO1.
- 2 3-Sulfino-L-alanine + 2 H+ + O2 → 2 L-Cysteate in the cytosol. Cysteinesulfinic acid oxidase, no gene assigned.
- L-Cysteate + H+ → CO2 + Taurine in the cytosol. 3-Sulfoalanine carboxy-lyase (EC 4.1.1.15, 4.1.1.29), encoded by CSAD or GAD1 or GAD2 or GAD1.
- H2O + Hypotaurine; 2-Aminoethanesulfinic acid + Nicotinamide adenine dinucleotide ⇌ H+ + Nicotinamide adenine dinucleotide - reduced + Taurine in the cytosol. Hypotaurine:NAD+ oxidoreductase Taurine and hypotaurine metabolism EC:1.8.1.3, no gene assigned.
- Sodium [cytosol] + Taurine [cytosol] ⇌ Sodium [peroxisome/glyoxysome] + Taurine [peroxisome/glyoxysome]. Taurine transport (sodium symport) (cytosol to peroxisome), encoded by SLC6A6.
- 3-Sulfino-L-alanine + 2 H+ → CO2 + Hypotaurine; 2-Aminoethanesulfinic acid in the cytosol. 3-Sulfino-L-alanine carboxy-lyase (EC 4.1.1.29), encoded by CSAD or GAD1 or GAD2 or GAD1.
- 2 Hypotaurine; 2-Aminoethanesulfinic acid + O2 → 2 Taurine in the cytosol. Hypotaurine oxidase, no gene assigned.
- Cysteamine + O2 → H+ + Hypotaurine; 2-Aminoethanesulfinic acid in the cytosol. Cysteamine oxygenase (EC 1.13.11.19), encoded by ADO.

Subsystem: Taurine and hypotaurine metabolism